One subsystem of Lactobacillus taiwanensis strain 111w (Tjmoutinho/Lactobacillus), a genome-scale metabolic model of Lactobacillus taiwanensis: 5 reactions and 2 genes.
The model file names no subsystems; reactions are grouped by the subsystem or pathway that their identifiers have in BiGG, VMH, KEGG or MetaCyc, so a group may be only a fragment of its pathway.

1. D-erythrose 4-phosphate:NAD+ oxidoreductase, EC 1.2.1.72
   H2O + NAD + D-Erythrose4-phosphate -> NADH + 2 H+ + 4-Phosphoerythronate  (cytosol)
   Genes: 508451_._13_._peg_._1838

2. ATP:pyridoxal 5'-phosphotransferase, EC 2.7.1.35
   ATP + Pyridoxal <-> ADP + Pyridoxal phosphate + H+  (cytosol)
   Genes: 508451_._13_._peg_._1638

3. ATP:pyridoxine 5'-phosphotransferase, EC 2.7.1.-, 2.7.1.35
   ATP + Pyridoxol <-> ADP + H+ + Pyridoxine phosphate  (cytosol)
   Genes: 508451_._13_._peg_._1638

4. ATP:pyridoxal 5'-phosphotransferase, EC 2.7.1.35
   ATP + PM <-> ADP + H+ + Pyridoxamine phosphate  (cytosol)
   Genes: 508451_._13_._peg_._1638

5. Pyridoxal 5-phosphate synthase
   L-Glutamine + Glyceraldehyde3-phosphate + D-Ribulose5-phosphate -> 3 H2O + Phosphate + Pyridoxal phosphate + L-Glutamate + H+  (cytosol)

Subsystem: Vitamin B6 metabolism